AGORA 1.03 Methanomassiliicoccus luminyensis B10: Vitamin B6 metabolism
Organism: Methanomassiliicoccus luminyensis B10
7 reactions and 6 genes.

1. Erythrose 4-phosphate dehydrogenase, EC 1.2.1.72
   D-Erythrose 4-phosphate + H2O + NAD+ <-> 4-Phospho-D-erythronate + 2 H+ + NADH  (cytosol)
   Genes: g.223963.CDS.545

2. Pyridoxine biosynthesis glutamine amidotransferase
   Glyceraldehyde 3-phosphate + L-glutamine + D-ribulose 5-phosphate(2-) -> L-glutamate(1-) + 3 H2O + H+ + phosphate + Pyridoxal 5-phosphate  (cytosol)
   Genes: g.223963.CDS.343 or g.223963.CDS.1113

3. O-Phospho-4-hydroxy-L-threonine:2-oxoglutarate aminotransferase, EC 2.6.1.52
   L-glutamate(1-) + 2-Oxo-3-hydroxy-4-phosphobutanoate <-> 2-Oxoglutarate + O-Phospho-4-hydroxy-L-threonine  (cytosol)
   Genes: g.223963.CDS.1333

4. 4-Hydroxy-L-threonine synthase, EC 4.2.3, 4.2.3.1
   H2O + O-Phospho-4-hydroxy-L-threonine -> 4-Hydroxy-L-threonine + phosphate  (cytosol)
   Genes: g.223963.CDS.590

5. Pyridoxamine Kinase, EC 2.7.1.35
   ATP + Pyridoxamine -> ADP + H+ + Pyridoxamine 5-phosphate  (cytosol)
   Genes: g.223963.CDS.617

6. Pyridoxal Kinase, EC 2.7.1.35
   ATP + Pyridoxal -> ADP + H+ + Pyridoxal 5-phosphate  (cytosol)
   Genes: g.223963.CDS.617

7. Pyridoxine Kinase, EC 2.7.1.35
   ATP + Pyridoxine -> ADP + H+ + Pyridoxine 5-phosphate  (cytosol)
   Genes: g.223963.CDS.617

Genes: g.223963.CDS.590, g.223963.CDS.545, g.223963.CDS.1333, g.223963.CDS.343, g.223963.CDS.1113, g.223963.CDS.617